AGORA2 Escherichia coli KTE87: Cell wall biosynthesis
Organism: Escherichia coli KTE87
40 reactions and 37 genes.

1. R07384 (CDPEAS)
   CMP + 2 proton + Plasmenylethanolamine ⇌ 1-Alkenyl-2-acylglycerol + CDP-ethanolamine(1-)  (cytosol)
   Genes: A1W7_RS21810 or WP_000964134.1
   MetaNetX MNXR17268

2. CDP-glycerol polyglycerophosphate glycerophosphotransferase (CDPGLYCGPT)
   N-Acetyl-beta-D-mannosaminyl-1,4-N-acetyl-D- glucosaminyldiphosphoundecaprenol + 45 CDPglycerol ⇌ 45 CMP + 45 proton + Prenol-45n teichoic acid  (cytosol)
   Genes: A1W7_RS06570 and unknown gene
   MetaNetX MNXR28650

3. Ethanolamine ammonia-lyase (ETHAAL), EC 4.3.1.7
   Ethanolamine → Acetaldehyde + Ammonium  (cytosol)
   Genes: A1W7_RS09385 or (WP_000372364.1 or A1W7_RS09390) or (WP_000423742.1 or A1W7_RS16385)
   Rhea 15316; KEGG R00749; MetaNetX MNXR97968

4. Ethanolamine phosphorylase (ETHAP), EC 4.99.1.-
   Ethanolamine + hydrogenphosphate → (2-Aminoethyl)phosphonate + Hydrogen peroxide  (cytosol)
   Genes: A1W7_RS04530
   MetaNetX MNXR15609

5. glucosamine-1-phosphate N-acetyltransferase (G1PACT), EC 2.3.1.157
   Acetyl-CoA + D-Glucosamine 1-phosphate → N-Acetyl-D-glucosamine 1-phosphate + Coenzyme A + proton  (cytosol)
   Genes: 1182692.3.4600_5_4.peg
   MetaNetX MNXR2417

6. glutamine synthetase (uaaAgld) (GLNSP1), EC 6.3.1.2
   ATP + Ammonium + Undecaprenyl-diphospho-N-acetylmuramoyl-(N-acetylglucosamine)-L-alanyl-D-glutamyl-L-lysyl-D-alanyl-D-alanine → ADP + proton + hydrogenphosphate + Undecaprenyl-diphospho-N-acetylmuramoyl-(N-acetylglucosamine)-L-alanyl-D-glutaminyl-L-lysyl-D-alanyl-D-alanine  (cytosol)
   Genes: A1W7_RS01720
   MetaNetX MNXR83019

7. 3-hydroxybutyryl-CoA dehydrogenase (HBCD), EC 1.1.1.157
   3-hydroxyadipyl-CoA + Nicotinamide adenine dinucleotide → 2 proton + Nicotinamide adenine dinucleotide - reduced + 3-Oxoadipyl-CoA  (cytosol)

8. Hexadecanoyl(palmitoyl)-glycerol-3-phosphate O-acyltransferase (HDG3PACT)
   Glycerol 3-phosphate + fa6coa,Iso-C16:0 CoA Isohexadecanoyl-CoA ⇌ 1-hexadecanoyl-sn-glycerol 3-phosphate + Coenzyme A  (cytosol)
   Genes: (A1W7_RS00775 or WP_001272796.1) or (A1W7_RS16590 and A1W7_RS06010)
   MetaNetX MNXR80496

9. phosphoglucosamine mutase (PGAMT), EC 5.4.2.10
   D-Glucosamine 1-phosphate ⇌ D-Glucosamine 6-phosphate  (cytosol)
   Genes: 1182692.3.3969_3.peg
   MetaNetX MNXR4183

10. Stearoyl-glycerol-3-phosphate O-acyltransferase (SGAT)
   Glycerol 3-phosphate + Stearoyl-CoA (n-C18:0CoA) → 1-octadecanoyl-sn-glycerol 3-phosphate + Coenzyme A  (cytosol)
   Genes: (WP_001272796.1 or A1W7_RS00775) or (A1W7_RS16590 and A1W7_RS06010)
   MetaNetX MNXR92341

11. Tetradecanoyl-CoA(myristoyl)-glycerol-3-phosphate O-acyltransferase (TDG3PACT)
   Glycerol 3-phosphate + Tetradecanoyl-CoA (n-C14:0CoA) ⇌ 1-tetradecanoyl-sn-glycerol 3-phosphate + Coenzyme A  (cytosol)
   Genes: (WP_001272796.1 or A1W7_RS00775) or (A1W7_RS06010 and A1W7_RS16590)
   MetaNetX MNXR28660

12. dTDP-4-amino-4,6-dideoxy-D-glucose transaminase (TDPAGTA), EC 2.6.1.59
   dTDP-4-dehydro-6-deoxy-alpha-D-glucose(2-) + L-glutamate → 2-Oxoglutarate + dTDP-4-amino-4,6-dideoxy-D-galactose  (cytosol)
   Genes: A1W7_RS02220
   MetaNetX MNXR76035

13. dTDP-4-amino-4,6-dideoxy-D-glucose acetyltransferase (TDPADGAT), EC 2.3.1.210
   Acetyl-CoA + dTDP-4-amino-4,6-dideoxy-D-galactose → Coenzyme A + dTDP-4-acetamido-4,6-dideoxy-D-galactose + proton  (cytosol)
   Genes: A1W7_RS02225
   MetaNetX MNXR94268

14. DTDP-4-Dehydrorhamnose 3, 5-Epimerase (TDPDRE), EC 5.1.3.13
   dTDP-4-dehydro-6-deoxy-alpha-D-glucose(2-) → dTDP-4-dehydro-6-deoxy-L-mannose(2-)  (cytosol)
   MetaNetX MNXR74752

15. myristoyl-lipoteichoic acid synthesis (n=24), linked, N-acetylglucosamine substituted (TECA5S140), EC 2.7.8.-
   Myristoyllipoteichoic acid (n=24), linked, unsubstituted + 24 UDP-N-acetyl-alpha-D-glucosamine(2-) ⇌ 24 proton + Myristoyllipoteichoic acid (n=24), linked, N-acetyl-D-glucosamine + 24 UDP  (cytosol)
   Genes: A1W7_RS02255
   MetaNetX MNXR67455

16. palmitoyl-lipoteichoic acid synthesis (n=24), linked, N-acetylglucosamine substituted (TECA5S160), EC 2.7.8.-
   Palmitoyllipoteichoic acid (n=24), linked, unsubstituted + 24 UDP-N-acetyl-alpha-D-glucosamine(2-) ⇌ 24 proton + Palmitoyllipoteichoic acid (n=24), linked, N-acetyl-D-glucosamine + 24 UDP  (cytosol)
   Genes: A1W7_RS02255
   MetaNetX MNXR67454

17. stearoyl-lipoteichoic acid synthesis (n=24), linked, N-acetylglucosamine substituted (TECA5S180), EC 2.7.8.-
   Stearoyllipoteichoic acid (n=24), linked, unsubstituted + 24 UDP-N-acetyl-alpha-D-glucosamine(2-) ⇌ 24 proton + Stearoyllipoteichoic acid (n=24), linked, N-acetyl-D-glucosamine + 24 UDP  (cytosol)
   Genes: A1W7_RS02255
   MetaNetX MNXR67456

18. anteisopentadecanoyl-lipoteichoic acid synthesis (n=24), linked, N-acetylglucosamine substituted (TECA5SAI15), EC 2.7.8.-
   Anteisopentadecanoyllipoteichoic acid (n=24), linked, unsubstituted + 24 UDP-N-acetyl-alpha-D-glucosamine(2-) ⇌ Anteisopentadecanoyllipoteichoic acid (n=24), linked, N-acetyl-D-glucosamine + 24 proton + 24 UDP  (cytosol)
   Genes: A1W7_RS02255
   MetaNetX MNXR67461

19. anteisoheptadecanoyl-lipoteichoic acid synthesis (n=24), linked, N-acetylglucosamine substituted (TECA5SAI17), EC 2.7.8.-
   Anteisoheptadecanoyllipoteichoic acid (n=24), linked, unsubstituted + 24 UDP-N-acetyl-alpha-D-glucosamine(2-) ⇌ Anteisoheptadecanoyllipoteichoic acid (n=24), linked, N-acetyl-D-glucosamine + 24 proton + 24 UDP  (cytosol)
   Genes: A1W7_RS02255
   MetaNetX MNXR67458

20. isotetradecanoyl-lipoteichoic acid synthesis (n=24), linked, N-acetylglucosamine substituted (TECA5SI14), EC 2.7.8.-
   Isotetradecanoyllipoteichoic acid (n=24), linked, unsubstituted + 24 UDP-N-acetyl-alpha-D-glucosamine(2-) ⇌ 24 proton + Isotetradecanoyllipoteichoic acid (n=24), linked, N-acetyl-D-glucosamine + 24 UDP  (cytosol)
   Genes: A1W7_RS02255
   MetaNetX MNXR67459

21. isopentadecanoyl-lipoteichoic acid synthesis (n=24), linked, N-acetylglucosamine substituted (TECA5SI15), EC 2.7.8.-
   Isopentadecanoyllipoteichoic acid (n=24), linked, unsubstituted + 24 UDP-N-acetyl-alpha-D-glucosamine(2-) ⇌ 24 proton + Isopentadecanoyllipoteichoic acid (n=24), linked, N-acetyl-D-glucosamine + 24 UDP  (cytosol)
   Genes: A1W7_RS02255
   MetaNetX MNXR67460

22. isohexadecanoyl-lipoteichoic acid synthesis (n=24), linked, N-acetylglucosamine substituted (TECA5SI16), EC 2.7.8.-
   Isohexadecanoyllipoteichoic acid (n=24), linked, unsubstituted + 24 UDP-N-acetyl-alpha-D-glucosamine(2-) ⇌ 24 proton + Isohexadecanoyllipoteichoic acid (n=24), linked, N-acetyl-D-glucosamine + 24 UDP  (cytosol)
   Genes: A1W7_RS02255
   MetaNetX MNXR67462

23. isoheptadecanoyl-lipoteichoic acid synthesis (n=24), linked, N-acetylglucosamine substituted (TECA5SI17), EC 2.7.8.-
   Isoheptadecanoyllipoteichoic acid (n=24), linked, unsubstituted + 24 UDP-N-acetyl-alpha-D-glucosamine(2-) ⇌ 24 proton + Isoheptadecanoyllipoteichoic acid (n=24), linked, N-acetyl-D-glucosamine + 24 UDP  (cytosol)
   Genes: A1W7_RS02255
   MetaNetX MNXR67457

24. UDP-N-acetylenolpyruvoylglucosamine reductase (UAPGR), EC 1.1.1.158
   proton + Nicotinamide adenine dinucleotide phosphate - reduced + UDP-N-acetyl-3-O-(1-carboxyvinyl)-D-glucosamine → Nicotinamide adenine dinucleotide phosphate + UDP-N-acetylmuramate  (cytosol)
   Genes: A1W7_RS01160 or WP_001016654.1
   MetaNetX MNXR55988

25. UDP-N-acetylmuramoyl-L-alanine synthetase (UAMAS), EC 6.3.2.8
   L-alanine + ATP + UDP-N-acetylmuramate → ADP + proton + hydrogenphosphate + UDP-N-acetylmuramoyl-L-alanine  (cytosol)
   Genes: A1W7_RS21790 or (WP_000919226.1 or WP_000030923.1)
   MetaNetX MNXR55986

26. UDP-N-acetylmuramoyl-L-alanyl-D-glutamate synthetase (UAMAGS), EC 6.3.2.9
   ATP + D-Glutamate + UDP-N-acetylmuramoyl-L-alanine → ADP + proton + hydrogenphosphate + UDP-N-acetylmuramoyl-L-alanyl-D-glutamate  (cytosol)
   Genes: A1W7_RS21805
   MetaNetX MNXR5205

27. UDP-N-acetylmuramoyl-L-alanyl-D-glutamate:L-lysine ligase (AMAGLL)
   ATP + L-lysine + UDP-N-acetylmuramoyl-L-alanyl-D-glutamate ⇌ ADP + proton + hydrogenphosphate + UDP-N-acetylmuramoyl-L-alanyl-alpha-D-glutamyl-L-lysine  (cytosol)
   Genes: A1W7_RS07325 or WP_000192752.1

28. UDP-N-acetylmuramoyl-L-alanyl-D-glutamyl-meso-2,6-diaminopimelate synthetase (UAAGDS), EC 6.3.2.13
   meso-2,6-Diaminoheptanedioate + ATP + UDP-N-acetylmuramoyl-L-alanyl-D-glutamate → ADP + proton + hydrogenphosphate + UDP-N-acetylmuramoyl-L-alanyl-D-gamma-glutamyl-meso-2,6-diaminopimelate  (cytosol)
   Genes: A1W7_RS21820
   MetaNetX MNXR5186

29. UDP-N-acetylmuramoyl-L-alanyl-D-glutamyl-meso-2,6-diaminopimeloyl-D-alanyl-D-alanine synthetase (UGMDDS), EC 6.3.2.15
   D-Alanyl-D-alanine + ATP + UDP-N-acetylmuramoyl-L-alanyl-D-gamma-glutamyl-meso-2,6-diaminopimelate → ADP + proton + hydrogenphosphate + UDP-N-acetylmuramoyl-L-alanyl-D-glutamyl-meso-2,6-diaminopimeloyl-D-alanyl-D-alanine  (cytosol)
   MetaNetX MNXR5251

30. phospho-N-acetylmuramoyl-pentapeptide-transferase (meso-2,6-diaminopimelate) (PAPPT3), EC 2.7.8.13
   Undecaprenyl phosphate + UDP-N-acetylmuramoyl-L-alanyl-D-glutamyl-meso-2,6-diaminopimeloyl-D-alanyl-D-alanine → Undecaprenyl-diphospho-N-acetylmuramoyl-L-alanyl-D-glutamyl-meso-2,6-diaminopimeloyl-D-alanyl-D-alanine + UMP  (cytosol)
   Genes: WP_000964134.1 or A1W7_RS21810
   MetaNetX MNXR4101

31. UDP-N-acetylglucosamine-N-acetylmuramyl-(pentapeptide)pyrophosphoryl-undecaprenol N-acetylglucosamine transferase (UAGPT3), EC 2.4.1.227
   UDP-N-acetyl-alpha-D-glucosamine(2-) + Undecaprenyl-diphospho-N-acetylmuramoyl-L-alanyl-D-glutamyl-meso-2,6-diaminopimeloyl-D-alanyl-D-alanine → proton + Undecaprenyl-diphospho-N-acetylmuramoyl-(N-acetylglucosamine)-L-ala-D-glu-meso-2,6-diaminopimeloyl-D-ala-D-ala + UDP  (cytosol)
   Genes: WP_000016564.1 or A1W7_RS21795
   MetaNetX MNXR55985

32. glutamine synthetase (uaagmda) (GLNSP3), EC 6.3.1.2
   ATP + Ammonium + Undecaprenyl-diphospho-N-acetylmuramoyl-(N-acetylglucosamine)-L-ala-D-glu-meso-2,6-diaminopimeloyl-D-ala-D-ala → ADP + proton + hydrogenphosphate + Undecaprenyl-diphospho-N-acetylmuramoyl-(N-acetylglucosamine)-L-alanyl-D-glutaminyl-meso-2,6-diaminopimeloyl-D-alanyl-D-alanine  (cytosol)
   Genes: A1W7_RS01720
   MetaNetX MNXR83021

33. Peptidoglycan subunit synthesis (PEPGLY)
   Peptidoglycan polymer (n-1 subunits) + proton + Undecaprenyl-diphospho-N-acetylmuramoyl-(N-acetylglucosamine)-L-ala-D-glu-meso-2,6-diaminopimeloyl-D-ala-D-ala → Peptidoglycan polymer (n subunits) + Carbon dioxide + Undecaprenyl diphosphate  (cytosol)
   Genes: A1W7_RS21480 or A1W7_RS04420
   MetaNetX MNXR67415

34. undecaprenyl-diphosphatase (UDCPDP), EC 3.6.1.27
   Water + Undecaprenyl diphosphate → proton + hydrogenphosphate + Undecaprenyl phosphate  (cytosol)
   Genes: WP_001305111.1 or A1W7_RS06020 or WP_000892317.1
   MetaNetX MNXR55989

35. UDP-N-acetylglucosamine:undecaprenylphosphate N-acetylglucosamine -1-phosphate transferase (ACGAMT), EC 2.7.8.33
   UDP-N-acetyl-alpha-D-glucosamine(2-) + Undecaprenyl phosphate → UMP + Undecaprenyl diphospho N-acetyl-glucosamine  (cytosol)
   Genes: A1W7_RS02255
   MetaNetX MNXR81467

36. phospho-N-acetylmuramoyl-pentapeptide-transferase (gamma-glutamate) (PAPPT2), EC 2.7.8.13
   UDP-N-acetylmuramoyl-L-alanyl-gamma-D-glutamyl-L-lysyl-D-alanyl-D-alanine + Undecaprenyl phosphate → Undecaprenyl-diphospho-N-acetylmuramoyl-L-alanyl-gamma-D-glutamyl-L-lysyl-D-alanyl-D-alanine + UMP  (cytosol)
   Genes: WP_000964134.1 or A1W7_RS21810
   MetaNetX MNXR55822

37. UDP-N-acetylglucosamine-N-acetylmuramyl-(pentapeptide)pyrophosphoryl-undecaprenol N-acetylglucosamine transferase (UAGPT2), EC 2.4.1.227
   Undecaprenyl-diphospho-N-acetylmuramoyl-L-alanyl-gamma-D-glutamyl-L-lysyl-D-alanyl-D-alanine + UDP-N-acetyl-alpha-D-glucosamine(2-) → proton + Undecaprenyl-diphospho-N-acetylmuramoyl-(N-acetylglucosamine)-L-alanyl-gamma-D-glutamyl-L-lysyl-D-alanyl-D-alanine + UDP  (cytosol)
   Genes: A1W7_RS21795 or WP_000016564.1
   MetaNetX MNXR55984

38. glutamine synthetase (uaaGgla) (GLNSP2), EC 6.3.1.2
   ATP + Ammonium + Undecaprenyl-diphospho-N-acetylmuramoyl-(N-acetylglucosamine)-L-alanyl-gamma-D-glutamyl-L-lysyl-D-alanyl-D-alanine → ADP + proton + hydrogenphosphate + Undecaprenyl-diphospho-N-acetylmuramoyl-(N-acetylglucosamine)-L-alanyl-D-isoglutaminyl-L-lysyl-D-alanyl-D-alanine  (cytosol)
   Genes: A1W7_RS01720
   MetaNetX MNXR83020

39. Undecaprenyl diphosphate synthase (UDCPDPS), EC 2.5.1.31
   Farnesyl diphosphate + 8 Isopentenyl diphosphate → 8 Diphosphate + Undecaprenyl diphosphate  (cytosol)
   Genes: A1W7_RS21365
   MetaNetX MNXR55990

40. URFGTT, EC 2.1.1.-
   2-Octaprenyl-6-methoxy-1,4-benzoquinone + S-Adenosyl-L-methionine → 2-Octaprenyl-3-methyl-6-methoxy-1,4-benzoquinone + S-Adenosyl-L-homocysteine + proton  (cytosol)
   Genes: 1182692.3.4716_13.peg
   MetaNetX MNXR56039